Shewanella frigidimarina NCIMB 400 SEED model (ModelSEED/ProjectNotebooks): Lysine Biosynthesis DAP Pathway
Organism: Shewanella frigidimarina NCIMB 400
7 reactions and 7 genes.

1. L-Aspartate-4-semialdehyde hydro-lyase (adding pyruvate and (rxn01644), EC 4.2.1.52
   Pyruvate + L-Aspartate4-semialdehyde => 2 H2O + H+ + Dihydrodipicolinate  (cytosol)
   Genes: peg.1802

2. 2,3,4,5-Tetrahydrodipicolinate:NADP+ oxidoreductase (rxn02929), EC 1.3.1.26
   NADP + tetrahydrodipicolinate <=> NADPH + H+ + Dihydrodipicolinate  (cytosol)
   Genes: peg.927

3. N-Succinyl-LL-2,6-diaminoheptanedioate amidohydrolase (rxn01973), EC 3.5.1.18
   H2O + N-Succinyl-L-2,6-diaminopimelate <=> Succinate + LL-2,6-Diaminopimelate  (cytosol)
   Genes: peg.1697

4. LL-2,6-Diaminoheptanedioate 2-epimerase (rxn01974), EC 5.1.1.7
   LL-2,6-Diaminopimelate <=> meso-2,6-Diaminopimelate  (cytosol)
   Genes: peg.427

5. meso-2,6-Diaminoheptanedioate carboxy-lyase (rxn00313), EC 4.1.1.20
   H+ + meso-2,6-Diaminopimelate => CO2 + L-Lysine  (cytosol)
   Genes: peg.426

6. Succinyl-CoA:2,3,4,5-tetrahydropyridine-2,6-dicarboxylate (rxn03031), EC 2.3.1.117
   H2O + Succinyl-CoA + tetrahydrodipicolinate <=> CoA + N-Succinyl-L-2-amino-6-oxopimelate  (cytosol)
   Genes: peg.1216

7. N-Succinyl-L-2,6-diaminoheptanedioate:2-ocoglytarate (rxn03087), EC 2.6.1.17
   2-Oxoglutarate + N-Succinyl-L-2,6-diaminopimelate <=> L-Glutamate + N-Succinyl-L-2-amino-6-oxopimelate  (cytosol)
   Genes: peg.3168